The Consensus Genome-Scale Metabolic Model of Yeast (hongzhonglu/digital_cell_course): Transport [c, m]
Organism: Saccharomyces cerevisiae S288C
104 reactions and 22 genes.

1. 3-hexaprenyl-4,5-dihydroxybenzoate transport (r_1100)
   3-hexaprenyl-4,5-dihydroxybenzoic acid [cytoplasm] <-> 3-hexaprenyl-4,5-dihydroxybenzoic acid [mitochondrion]
   Evidence: PMID 11583838

2. ADP/ATP transporter (r_1110)
   ADP [cytoplasm] + ATP [mitochondrion] <-> ADP [mitochondrion] + ATP [cytoplasm]
   Genes: PET9 [YBL030C] or AAC3 [YBR085W] or AAC1 [YMR056C]
   Evidence: PMID 22672422, 7003152, 14998997

3. aspartate-glutamate transporter (r_1118)
   L-aspartate [mitochondrion] + L-glutamate [cytoplasm] -> L-aspartate [cytoplasm] + L-glutamate [mitochondrion]
   Genes: AGC1 [YPR021C]
   Evidence: PMID 14622413

4. coenzyme A transport (r_1129)
   coenzyme A [cytoplasm] -> coenzyme A [mitochondrion]
   Genes: LEU5 [YHR002W]
   Evidence: PMID 11158296

5. D-lactate transport (r_1137)
   (R)-lactate [cytoplasm] + H+ [cytoplasm] -> (R)-lactate [mitochondrion] + H+ [mitochondrion]
   Evidence: PMID 14871487

6. D-lactate/pyruvate antiport (r_1138)
   (R)-lactate [cytoplasm] + pyruvate [mitochondrion] <-> (R)-lactate [mitochondrion] + pyruvate [cytoplasm]
   Evidence: PMID 14871487

7. iron (II) transport (r_1179)
   iron(2+) [cytoplasm] -> iron(2+) [mitochondrion]
   Genes: MRS3 [YJL133W] or MRS4 [YKR052C]
   Evidence: PMID 9660806

8. isopentenyl diphosphate transport (r_1182)
   isopentenyl diphosphate [cytoplasm] <-> isopentenyl diphosphate [mitochondrion]
   Evidence: PMID 11583838

9. L-glutamate transport (r_1194)
   L-glutamate [cytoplasm] -> L-glutamate [mitochondrion]
   Genes: AGC1 [YPR021C]
   Evidence: PMID 14622413

10. NAD transport (r_1229)
   NAD [cytoplasm] -> NAD [mitochondrion]
   Genes: YEA6 [YEL006W] or YIA6 [YIL006W]
   Evidence: PMID 16291748, 9169870

11. ornithine transport (r_1237)
   H+ [cytoplasm] + ornithine [mitochondrion] -> H+ [mitochondrion] + ornithine [cytoplasm]
   Genes: ORT1 [YOR130C]
   Evidence: PMID 10428783

12. pentaprenyl diphosphate transport (r_1242)
   pentaprenyl diphosphate [cytoplasm] <-> pentaprenyl diphosphate [mitochondrion]
   Evidence: PMID 11583838

13. phosphate transport (r_1245)
   H+ [cytoplasm] + phosphate [cytoplasm] -> H+ [mitochondrion] + phosphate [mitochondrion]
   Genes: PIC2 [YER053C] or MIR1 [YJR077C]

14. succinate-fumarate transport (r_1265)
   fumarate [mitochondrion] + succinate [cytoplasm] -> fumarate [cytoplasm] + succinate [mitochondrion]
   Genes: SFC1 [YJR095W]
   Evidence: PMID 9395087

15. 2-dehydro-3-deoxy-D-arabino-heptonate7-phohsphate transport (r_1567)
   7-phospho-2-dehydro-3-deoxy-D-arabino-heptonic acid [cytoplasm] <-> 7-phospho-2-dehydro-3-deoxy-D-arabino-heptonic acid [mitochondrion]

16. 2-dehydropantoate transport (r_1568)
   2-dehydropantoate [cytoplasm] <-> 2-dehydropantoate [mitochondrion]

17. 2-isopropylmalate transport (r_1574)
   2-isopropylmalate [cytoplasm] <-> 2-isopropylmalate [mitochondrion]
   Genes: OAC1 [YKL120W]

18. 2-methyl-1-butanol transport (r_1576)
   2-methylbutanol [cytoplasm] <-> 2-methylbutanol [mitochondrion]

19. 2-methylbutanal transport (r_1579)
   2-methylbutanal [cytoplasm] <-> 2-methylbutanal [mitochondrion]

20. 2-methylpropanal transport (r_1583)
   isobutyraldehyde [cytoplasm] <-> isobutyraldehyde [mitochondrion]

21. 2-oxobutanoate transporter (r_1585)
   2-oxobutanoate [cytoplasm] <-> 2-oxobutanoate [mitochondrion]
   Genes: AQR1 [YNL065W] or JEN1 [YKL217W]

22. 2-phenylethanol transport (r_1591)
   2-phenylethanol [mitochondrion] <-> 2-phenylethanol [cytoplasm]

23. 3-carboxy-4-methyl-2-oxopentanoate transport (r_1595)
   (2S)-2-isopropyl-3-oxosuccinate [cytoplasm] <-> (2S)-2-isopropyl-3-oxosuccinate [mitochondrion]

24. 3-methyl-2-oxopentanoate transport (r_1596)
   (S)-3-methyl-2-oxopentanoate [cytoplasm] <-> (S)-3-methyl-2-oxopentanoate [mitochondrion]

25. 3-methylbutanal transport (r_1600)
   3-methylbutanal [cytoplasm] <-> 3-methylbutanal [mitochondrion]
   Note: MetaNetX ID curated (PR #220)

26. 3-octaprenyl-4-hydroxybenzoate transport (r_1601)
   3-hexaprenyl-4-hydroxybenzoic acid [cytoplasm] <-> 3-hexaprenyl-4-hydroxybenzoic acid [mitochondrion]

27. 4-aminobenzoate transport (r_1606)
   4-aminobenzoate [cytoplasm] <-> 4-aminobenzoate [mitochondrion]

28. 4-aminobutanal transport (r_1607)
   4-aminobutanal [cytoplasm] <-> 4-aminobutanal [mitochondrion]

29. 4-aminobutyrate transport (r_1608)
   gamma-aminobutyrate [cytoplasm] <-> gamma-aminobutyrate [mitochondrion]

30. 4-hydroxy-2-oxoglutarate transport (r_1609)
   4-hydroxy-2-oxoglutarate [cytoplasm] <-> 4-hydroxy-2-oxoglutarate [mitochondrion]

31. 4-hydroxybenzoate transport (r_1611)
   4-hydroxybenzoate [cytoplasm] <-> 4-hydroxybenzoate [mitochondrion]

32. 5-aminolevulinate transport (r_1622)
   5-aminolevulinate [cytoplasm] <-> 5-aminolevulinate [mitochondrion]

33. acetaldehyde transport (r_1632)
   acetaldehyde [mitochondrion] <-> acetaldehyde [cytoplasm]

34. adenine transport (r_1640)
   adenine [cytoplasm] <-> adenine [mitochondrion]

35. asparagine transport (r_1658)
   L-asparagine [cytoplasm] -> L-asparagine [mitochondrion]
   Genes: GNP1 [YDR508C]

36. CO2 transport (r_1696)
   carbon dioxide [cytoplasm] <-> carbon dioxide [mitochondrion]

37. D-erythrose 4-phosphate transport (r_1708)
   D-erythrose 4-phosphate [cytoplasm] <-> D-erythrose 4-phosphate [mitochondrion]

38. dhnpt transport (r_1738)
   7,8-dihydroneopterin [cytoplasm] <-> 7,8-dihydroneopterin [mitochondrion]

39. dihydrofolate transport (r_1743)
   dihydrofolic acid [cytoplasm] <-> dihydrofolic acid [mitochondrion]

40. dihydropteroate transport (r_1745)
   7,8-dihydropteroate [cytoplasm] <-> 7,8-dihydropteroate [mitochondrion]
   Note: MetaNetX ID curated (PR #220)

41. dihydroxyacetone phosphate transport (r_1746)
   dihydroxyacetone phosphate [mitochondrion] <-> dihydroxyacetone phosphate [cytoplasm]
   Evidence: PMID 22672422

42. ethanol transport, mitochondrial (r_1763)
   ethanol [cytoplasm] <-> ethanol [mitochondrion]

43. farnesyl diphosphate transport (r_1766)
   farnesyl diphosphate [cytoplasm] <-> farnesyl diphosphate [mitochondrion]

44. formate transport (r_1794)
   formate [mitochondrion] -> formate [cytoplasm]

45. glycerol-3-phosphate shuttle (r_1809)
   glycerol 3-phosphate [cytoplasm] <-> glycerol 3-phosphate [mitochondrion]
   Evidence: PMID 22672422

46. glycine transport (r_1811)
   L-glycine [cytoplasm] <-> L-glycine [mitochondrion]
   Genes: YMC1 [YPR058W]

47. glycoaldehyde transport (r_1812)
   glycolaldehyde [cytoplasm] <-> glycolaldehyde [mitochondrion]

48. guanine transport (r_1819)
   guanine [cytoplasm] <-> guanine [mitochondrion]

49. guanosine transport (r_1822)
   guanosine [cytoplasm] -> guanosine [mitochondrion]

50. hydroxymethylglutaryl-CoA transport (r_1840)
   3-hydroxy-3-methylglutaryl-CoA [cytoplasm] <-> 3-hydroxy-3-methylglutaryl-CoA [mitochondrion]

51. indole-3-acetaldehyde transport (r_1844)
   indol-3-ylacetaldehyde [cytoplasm] <-> indol-3-ylacetaldehyde [mitochondrion]

52. indole-3-acetate transport (r_1846)
   indole-3-acetate [cytoplasm] <-> indole-3-acetate [mitochondrion]

53. isoamyl alcohol transport (r_1864)
   isoamylol [cytoplasm] <-> isoamylol [mitochondrion]

54. isobutyl alcohol transport (r_1869)
   isobutanol [cytoplasm] <-> isobutanol [mitochondrion]

55. L-alanine transport (r_1874)
   L-alanine [mitochondrion] -> L-alanine [cytoplasm]

56. L-erythro-4-hydroxyglutamate transport (r_1884)
   erythro-4-hydroxy-L-glutamic acid [cytoplasm] <-> erythro-4-hydroxy-L-glutamic acid [mitochondrion]

57. L-isoleucine transport (r_1898)
   L-isoleucine [mitochondrion] -> L-isoleucine [cytoplasm]

58. L-proline transport (r_1905)
   L-proline [cytoplasm] <-> L-proline [mitochondrion]

59. methionine transport (r_1935)
   L-methionine [mitochondrion] -> L-methionine [cytoplasm]
   Genes: GNP1 [YDR508C]

60. NH3 transport (r_1965)
   ammonium [cytoplasm] <-> ammonium [mitochondrion]

61. O2 transport (r_1978)
   oxygen [cytoplasm] <-> oxygen [mitochondrion]

62. panthetheine 4'-phosphate transport (r_1996)
   pantetheine 4'-phosphate [cytoplasm] <-> pantetheine 4'-phosphate [mitochondrion]

63. phenylacetaldehyde transport (r_2003)
   phenylacetaldehyde [cytoplasm] <-> phenylacetaldehyde [mitochondrion]

64. phenylalanine transport (r_2004)
   L-phenylalanine [cytoplasm] -> L-phenylalanine [mitochondrion]

65. protoporphyrinogen IX transport (r_2022)
   protoporphyrinogen [cytoplasm] <-> protoporphyrinogen [mitochondrion]

66. PRPP transport (r_2023)
   PRPP [cytoplasm] <-> PRPP [mitochondrion]

67. pyrophosphate transport (r_2032)
   diphosphate [cytoplasm] <-> diphosphate [mitochondrion]

68. quinolinate transport (r_2036)
   quinolinate [cytoplasm] <-> quinolinate [mitochondrion]

69. riboflavin transport (r_2039)
   riboflavin [cytoplasm] -> riboflavin [mitochondrion]

70. S-adenosyl-L-homocysteine transport (r_2042)
   S-adenosyl-L-homocysteine [cytoplasm] <-> S-adenosyl-L-homocysteine [mitochondrion]

71. serine transport (r_2045)
   L-serine [cytoplasm] <-> L-serine [mitochondrion]
   Genes: GNP1 [YDR508C]

72. threonine transport (r_2072)
   L-threonine [cytoplasm] -> L-threonine [mitochondrion]
   Genes: GNP1 [YDR508C]

73. tryptophan transport (r_2082)
   L-tryptophan [cytoplasm] -> L-tryptophan [mitochondrion]

74. tryptophol transport (r_2085)
   tryptophol [cytoplasm] <-> tryptophol [mitochondrion]

75. tyrosine transport (r_2086)
   L-tyrosine [cytoplasm] -> L-tyrosine [mitochondrion]

76. valine transport (r_2093)
   L-valine [cytoplasm] <-> L-valine [mitochondrion]

77. water diffusion (r_2096)
   H2O [cytoplasm] <-> H2O [mitochondrion]

78. proton leak (r_2129)
   H+ [cytoplasm] -> H+ [mitochondrion]
   Evidence: PMID 22672422

79. heme a transport (r_4040)
   heme a [mitochondrion] <-> heme a [cytoplasm]

80. N-acetyl-L-glutamate transport (r_4476)
   N-acetyl-L-glutamate [cytoplasm] <-> N-acetyl-L-glutamate [mitochondrion]
   Note: added after the Biolog update (PR #149); N-acetyl-L-glutamate_N Source

81. nicotinate transport (r_4605)
   H+ [cytoplasm] + nicotinate [cytoplasm] <-> H+ [mitochondrion] + nicotinate [mitochondrion]
   Note: added after Gapfilling (PR #185); seed:rxn12806; unknown transporter

82. propionyl-CoA transport (r_4608)
   ATP [cytoplasm] + H2O [cytoplasm] + propionyl-CoA [cytoplasm] -> ADP [mitochondrion] + H+ [mitochondrion] + phosphate [mitochondrion] + propionyl-CoA [mitochondrion]
   Note: added after Gapfilling (PR #185); unknown transporter

83. oleate transport (r_4613)
   oleate [cytoplasm] <-> oleate [mitochondrion]
   Note: added after Gapfilling (PR #185); rhea:33655; unknown transporter

84. L-glutamine transport (r_4615)
   L-glutamine [cytoplasm] <-> L-glutamine [mitochondrion]
   Note: added after Gapfilling (PR #185); seed:rxn08625; unknown transporter

85. O-acetyl-L-serine transport (r_4621)
   O-acetyl-L-serine [cytoplasm] <-> O-acetyl-L-serine [mitochondrion]
   Note: added after Gapfilling (PR #185); rhea:29659;unknown transporter

86. hydrogen sulfide transport (r_4622)
   hydrogen sulfide [cytoplasm] <-> hydrogen sulfide [mitochondrion]
   Note: added after Gapfilling (PR #185); seed:rxn08689; unknown transporter

87. L-cysteinylglycine transport (r_4623)
   H+ [cytoplasm] + L-cysteinylglycine [cytoplasm] <-> H+ [mitochondrion] + L-cysteinylglycine [mitochondrion]
   Note: added after Gapfilling (PR #185); seed:rxn05529; unknown transporter

88. thiosulfate transport (r_4625)
   thiosulfate [cytoplasm] <-> thiosulfate [mitochondrion]
   Note: added after Gapfilling (PR #185); rhea:32807; unknown transporter

89. sulphite transport (r_4626)
   sulphite [cytoplasm] <-> sulphite [mitochondrion]
   Note: added after Gapfilling (PR #185); seed:rxn09260; unknown transporter

90. ethyl hexanoate transport, mitochondrial (r_4634)
   ethyl hexanoate [mitochondrion] <-> ethyl hexanoate [cytoplasm]
   Note: added for FA ester pathways (PR #190)

91. ethyl octanoate transport, mitochondrial (r_4635)
   ethyl octanoate [mitochondrion] <-> ethyl octanoate [cytoplasm]
   Note: added for FA ester pathways (PR #190)

92. ethyl butanoate transport, mitochondrial (r_4636)
   ethyl butanoate [mitochondrion] <-> ethyl butanoate [cytoplasm]
   Note: added for FA ester pathways (PR #190)

93. hexyl acetate transport, mitochondrial (r_4637)
   hexyl acetate [mitochondrion] -> hexyl acetate [cytoplasm]
   Note: added for FA ester pathways (PR #190)

94. ethyl decanoate transport, mitochondrial (r_4638)
   ethyl decanoate [mitochondrion] -> ethyl decanoate [cytoplasm]
   Note: added for FA ester pathways (PR #190)

95. ethyl acetate transport, mitochondrial (r_4650)
   ethyl acetate [mitochondrion] -> ethyl acetate [cytoplasm]
   Note: added for FA ester pathways (PR #190)

96. 1-propyl alcohol transport, mitochondrial (r_4655)
   propanol [mitochondrion] <-> propanol [cytoplasm]
   Note: added for FA ester pathways (PR #190)

97. methionol transport, mitochondrial (r_4664)
   methionol [mitochondrion] <-> methionol [cytoplasm]
   Note: added for FA ester pathways (PR #190)

98. tyrosol transport, mitochondrial (r_4673)
   tyrosol [mitochondrion] <-> tyrosol [cytoplasm]
   Note: added for FA ester pathways (PR #190)

99. ethyl propionate transport, mitochondrial (r_4697)
   ethyl propionate [mitochondrion] <-> ethyl propionate [cytoplasm]
   Note: added for FA ester pathways (PR #190)

100. polyphosphate transport, c-m (r_4745)
   H+ [cytoplasm] + polyphosphate [cytoplasm] <-> H+ [mitochondrion] + polyphosphate [mitochondrion]
   Note: Volatile esters and polyphosphate curation (PR #337)

101. 2-oxoadipate and 2-oxoglutarate transport (r_1099)
   2-oxoadipic acid [mitochondrion] + 2-oxoglutarate [cytoplasm] <-> 2-oxoadipic acid [cytoplasm] + 2-oxoglutarate [mitochondrion]
   Genes: ODC2 [YOR222W] or ODC1 [YPL134C]
   Evidence: PMID 16844075, 11013234

102. AKG transporter, mitochonrial (r_1112)
   2-oxoglutarate [cytoplasm] + citrate [mitochondrion] <-> 2-oxoglutarate [mitochondrion] + citrate [cytoplasm]
   Genes: YHM2 [YMR241W]
   Evidence: PMID 20371607

103. oxoglutarate/malate exchange (r_2132)
   (S)-malate [cytoplasm] + 2-oxoglutarate [mitochondrion] -> (S)-malate [mitochondrion] + 2-oxoglutarate [cytoplasm]
   Genes: ODC2 [YOR222W] or ODC1 [YPL134C]
   Evidence: PMID 16844075

104. citrate transport (r_1127)
   citrate [cytoplasm] + phosphoenolpyruvate [mitochondrion] <-> citrate [mitochondrion] + phosphoenolpyruvate [cytoplasm]
   Genes: CTP1 [YBR291C]